One subsystem of SRR9205698.asm1 (Gibbons-Lab/2021_microbiome_course_data), a genome-scale metabolic model of an organism or community that the file does not name: 12 reactions and 12 genes.
The model file names no subsystems; reactions are grouped by the subsystem or pathway that their identifiers have in BiGG, VMH, KEGG or MetaCyc, so a group may be only a fragment of its pathway.

reaction | equation | compartment | EC | gene rule | PMID
Aconitate hydratase | Citrate <=> Isocitrate | cytosol | 4.2.1.3 | k141_44_36 or (k141_44_36 and k141_44_37) | -
Aconitase (half-reaction B, Isocitrate hydro-lyase) | Cis-Aconitate + H2O <=> Isocitrate | cytosol | 4.2.1.3 | k141_44_36 | -
Isocitrate dehydrogenase (NADP) | Isocitrate + NADP+ <=> 2-Oxoglutarate + CO2 + NADPH | cytosol | 1.1.1.42 | k141_44_34 | -
2-Oxogluterate dehydrogenase | 2-Oxoglutarate + CoA + NAD+ => CO2 + NADH + Succinyl-CoA | cytosol | 1.2.1.52, 1.2.4.2, 1.8.1.4, 2.3.1.61 | k141_28_171 or k141_60_1 or (k141_28_171 and k141_60_1) | -
MNXR84838 | 2-Oxoglutarate + CoA + 2 Oxidized ferredoxin => CO2 + 2 Reduced ferredoxin + H+ + Succinyl-CoA | cytosol | - | k141_48_7 and k141_48_8 | -
Aconitase (half-reaction A, Citrate hydro-lyase) | Citrate <=> Cis-Aconitate + H2O | cytosol | 4.2.1.3 | k141_44_36 | -
FRD | FADH2 + Fumarate => FAD + Succinate | cytosol | 1.3.5.1 | k141_32_230 | -
Fumarate reductase | Fumarate + Menaquinol 8 => Menaquinone 8 + Succinate | cytosol | - | k141_1_105 or k141_32_230 or (k141_1_105 and k141_32_230) | -
Fumarate reductase | 2-Demethylmenaquinol 8 + Fumarate => 2-Demethylmenaquinone 8 + Succinate | cytosol | 1.3.99.1 | k141_1_105 or k141_32_230 or (k141_1_105 and k141_32_230) | -
Fumarase | Fumarate + H2O <=> L-Malate | cytosol | 4.2.1.2 | k141_28_175 or k141_32_148 | -
Malate dehydrogenase | L-Malate + NAD+ <=> H+ + NADH + Oxaloacetate | cytosol | 1.1.1.299, 1.1.1.37 | k141_32_257 | -
Succinate dehydrogenase | FADH2 + Fumarate => FAD + Succinate | cytosol | 1.3.5.1 | k141_1_105 or k141_32_230 | -

Subsystem: Citric Acid Cycle